Cysteine and methionine metabolism - Yersinia pestis El Dorado
KEGG pathway ypl00270
Organism: Yersinia pestis El Dorado (Prokaryotes > Bacteria > Enterobacteria > Yersinia)
Derived from the reference map by orthology, which does not show that the pathway is active here.
Class: Metabolism > Amino acid metabolism

Methionine biosynthesis, aspartate => homoserine => methionine (module M00017, complete in this genome)
Step 1: L-Aspartate => 4-Phospho-L-aspartate. ATP + L-Aspartate <=> ADP + 4-Phospho-L-aspartate (R00480, EC 2.7.2.4). Catalysed by aspartate kinase: CH46_1368; bifunctional aspartokinase / homoserine dehydrogenase 1: CH46_454; bifunctional aspartokinase / homoserine dehydrogenase 2: CH46_800.
Step 2: 4-Phospho-L-aspartate => L-Aspartate 4-semialdehyde. L-Aspartate 4-semialdehyde + Orthophosphate + NADP+ <=> 4-Phospho-L-aspartate + NADPH + H+ (R02291, EC 1.2.1.11). Catalysed by aspartate-semialdehyde dehydrogenase: asd (CH46_1108).
Step 3: L-Aspartate 4-semialdehyde <=> L-Homoserine. L-Homoserine + NAD+ <=> L-Aspartate 4-semialdehyde + NADH + H+ (R01773, EC 1.1.1.3). Catalysed by bifunctional aspartokinase / homoserine dehydrogenase 1: CH46_454; bifunctional aspartokinase / homoserine dehydrogenase 2: CH46_800. Alternatively: L-Homoserine + NADP+ <=> L-Aspartate 4-semialdehyde + NADPH + H+ (R01775, EC 1.1.1.3). Catalysed by bifunctional aspartokinase / homoserine dehydrogenase 1: CH46_454; bifunctional aspartokinase / homoserine dehydrogenase 2: CH46_800.
Step 4: L-Homoserine <=> O-Succinyl-L-homoserine. Succinyl-CoA + L-Homoserine <=> CoA + O-Succinyl-L-homoserine (R01777, EC 2.3.1.46). Catalysed by homoserine O-succinyltransferase/O-acetyltransferase: metA (CH46_1359).
Step 5: O-Succinyl-L-homoserine => L-Cystathionine. O-Succinyl-L-homoserine + L-Cysteine <=> L-Cystathionine + Succinate (R03260, EC 2.5.1.48). Catalysed by cystathionine gamma-synthase: metB (CH46_802).
Step 6: From the product of step 3: L-Homoserine => O-Phospho-L-homoserine. ATP + L-Homoserine <=> ADP + O-Phospho-L-homoserine (R01771, EC 2.7.1.39). Catalysed by homoserine kinase: thrB (CH46_453).
Step 7: O-Phospho-L-homoserine => L-Cystathionine. Reaction R13363. No gene is listed for this step.
Step 8: L-Cystathionine => L-Homocysteine. L-Cystathionine + H2O <=> L-Homocysteine + Ammonia + Pyruvate (R01286, EC 4.4.1.13). Catalysed by cysteine-S-conjugate beta-lyase: metC (CH46_238), metC (CH46_634); cysteine-S-conjugate beta-lyase: CH46_2092.
Step 9: L-Homocysteine => L-Methionine. 5-Methyltetrahydrofolate + L-Homocysteine <=> Tetrahydrofolate + L-Methionine (R00946, EC 2.1.1.13). Catalysed by 5-methyltetrahydrofolate--homocysteine methyltransferase: metH (CH46_1365). Alternatively: 5-Methyltetrahydropteroyltri-L-glutamate + L-Homocysteine <=> Tetrahydropteroyltri-L-glutamate + L-Methionine (R04405, EC 2.1.1.14). Catalysed by 5-methyltetrahydropteroyltriglutamate--homocysteine methyltransferase: metE (CH46_1278).

Cysteine biosynthesis, serine => cysteine (module M00021, complete in this genome)
Step 1: L-Serine <=> O-Acetyl-L-serine. L-Serine + Acetyl-CoA <=> O-Acetyl-L-serine + CoA (R00586, EC 2.3.1.30). Catalysed by serine O-acetyltransferase: cysE (CH46_845).
Step 2: O-Acetyl-L-serine + Hydrogen sulfide => L-Cysteine. O-Acetyl-L-serine + Hydrogen sulfide <=> L-Cysteine + Acetate (R00897, EC 2.5.1.47). Catalysed by cysteine synthase: CH46_1036, CH46_1953, cysK (CH46_2110).

Cysteine biosynthesis, methionine => cysteine (module M00609, partly present)
Step 1: L-Methionine => S-Adenosyl-L-methionine. Orthophosphate + Diphosphate + S-Adenosyl-L-methionine <=> ATP + L-Methionine + H2O (R00177, EC 2.5.1.6). Catalysed by S-adenosylmethionine synthetase: metK (CH46_4216).
Step 2: S-Adenosyl-L-methionine => S-Adenosyl-L-homocysteine. Reaction R10404. No gene is listed for this step.
Step 3: S-Adenosyl-L-homocysteine => S-Ribosyl-L-homocysteine. S-Adenosyl-L-homocysteine + H2O <=> S-Ribosyl-L-homocysteine + Adenine (R00194, EC 3.2.2.9). Catalysed by adenosylhomocysteine nucleosidase: mtnN (CH46_1706).
Step 4: S-Ribosyl-L-homocysteine => L-Homocysteine. S-Ribosyl-L-homocysteine <=> (S)-4,5-Dihydroxypentane-2,3-dione + L-Homocysteine (R01291, EC 4.4.1.21). Catalysed by S-ribosylhomocysteine lyase: luxS (CH46_1799).
Step 5: L-Homocysteine => L-Cystathionine. Reaction R10305. No gene is listed for this step.
Step 6: L-Cystathionine <=> L-Cysteine. Reaction R01001. No gene is listed for this step.

Further reactions
- S-Adenosyl-L-methionine => S-Adenosylmethioninamine. S-Adenosyl-L-methionine + H+ <=> S-Adenosylmethioninamine + CO2 (R00178, EC 4.1.1.50). Catalysed by S-adenosylmethionine decarboxylase: speD (CH46_1678).
- S-Adenosylmethioninamine => 5'-Methylthioadenosine. S-Adenosylmethioninamine + Putrescine <=> 5'-Methylthioadenosine + Spermidine (R01920, EC 2.5.1.16). Catalysed by spermidine synthase: speE (CH46_1679).
- 5'-Methylthioadenosine => 5-Methylthio-D-ribose. 5'-Methylthioadenosine + H2O <=> Adenine + 5-Methylthio-D-ribose (R01401, EC 3.2.2.9). Catalysed by adenosylhomocysteine nucleosidase: mtnN.
- 5'-Methylthioadenosine => S-Methyl-5-thio-D-ribose 1-phosphate. 5'-Methylthioadenosine + Orthophosphate <=> Adenine + S-Methyl-5-thio-D-ribose 1-phosphate (R01402, EC 2.4.2.28). Catalysed by purine-nucleoside/S-methyl-5'-thioadenosine phosphorylase / adenosine deaminase: CH46_1825.
- 4-Methylthio-2-oxobutanoic acid => L-Methionine. 4-Methylthio-2-oxobutanoic acid + L-Glutamate <=> L-Methionine + 2-Oxoglutarate (R07396, EC 2.6.1.57). Catalysed by aromatic-amino-acid transaminase: tyrB (CH46_593).
- S-Adenosyl-L-methionine => N-Acyl-L-homoserine lactone + 5'-Methylthioadenosine. Acyl-[acyl-carrier protein] + S-Adenosyl-L-methionine <=> Acyl-carrier protein + 5'-Methylthioadenosine + N-Acyl-L-homoserine lactone (R08940, EC 2.3.1.184). Catalysed by acyl homoserine lactone synthase: esaI (CH46_2652), esaI (CH46_4160).
- L-Homoserine => O-Acetyl-L-homoserine. Acetyl-CoA + L-Homoserine <=> CoA + O-Acetyl-L-homoserine (R01776, EC 2.3.1.31). Catalysed by homoserine O-succinyltransferase/O-acetyltransferase: metA.
- O-Acetyl-L-homoserine => L-Homocysteine. O-Acetyl-L-homoserine + Thiosulfate + Thioredoxin + H+ <=> L-Homocysteine + Sulfite + Thioredoxin disulfide + Acetate (R02026). Catalysed by cystathionine gamma-synthase: metB.
- O-Acetyl-L-homoserine => L-Cystathionine. O-Acetyl-L-homoserine + L-Cysteine <=> L-Cystathionine + Acetate (R03217, EC 2.5.1.48). Catalysed by cystathionine gamma-synthase: metB.
- O-Succinyl-L-homoserine => 2-Oxobutanoate. O-Succinyl-L-homoserine + H2O <=> 2-Oxobutanoate + Succinate + Ammonia (R00999, EC 2.5.1.48). Catalysed by cystathionine gamma-synthase: metB.
- 2-Oxobutanoate <=> (S)-2-Aminobutanoate. (S)-2-Aminobutanoate + 2-Oxoglutarate <=> 2-Oxobutanoate + L-Glutamate (R10991, EC 2.6.1.42). Catalysed by branched-chain amino acid aminotransferase: ilvE (CH46_1165).
- (S)-2-Aminobutanoate => gamma-L-Glutamyl-L-2-aminobutyrate. ATP + L-Glutamate + (S)-2-Aminobutanoate <=> ADP + Orthophosphate + gamma-L-Glutamyl-L-2-aminobutyrate (R10993, EC 6.3.2.2). Catalysed by glutamate---cysteine ligase: gshA (CH46_1798).
- gamma-L-Glutamyl-L-2-aminobutyrate => Ophthalmate. ATP + gamma-L-Glutamyl-L-2-aminobutyrate + Glycine <=> ADP + Orthophosphate + Ophthalmate (R10994, EC 6.3.2.3). Catalysed by glutathione synthase: gshB (CH46_4212).
- O-Succinyl-L-homoserine => L-Homocysteine. O-Succinyl-L-homoserine + Hydrogen sulfide <=> L-Homocysteine + Succinate (R01288, EC 2.5.1.48). Catalysed by cystathionine gamma-synthase: metB.
- L-Cysteine <=> Pyruvate. L-Cysteine + H2O <=> Hydrogen sulfide + Pyruvate + Ammonia (R00782, EC 4.4.1.13). Catalysed by cysteine-S-conjugate beta-lyase: metC; cysteine-S-conjugate beta-lyase: CH46_2092.
- 3-Sulfino-L-alanine => 3-Sulfinylpyruvate. 3-Sulfino-L-alanine + 2-Oxoglutarate <=> 3-Sulfinylpyruvate + L-Glutamate (R02619, EC 2.6.1.1). Catalysed by aspartate aminotransferase: aspC (CH46_3717).
- Mercaptopyruvate => Pyruvate. Mercaptopyruvate + Thioredoxin <=> Hydrogen sulfide + Pyruvate + Thioredoxin disulfide (R03105, EC 2.8.1.2). Catalysed by thiosulfate/3-mercaptopyruvate sulfurtransferase: CH46_3937.
- L-Cysteine <=> Mercaptopyruvate. L-Cysteine + 2-Oxoglutarate <=> Mercaptopyruvate + Glutamate (R00896, EC 2.6.1.1). Catalysed by aspartate aminotransferase: aspC.
- L-Cysteate <=> 3-Sulfopyruvate. L-Cysteate + 2-Oxoglutarate <=> 3-Sulfopyruvate + L-Glutamate (R02433, EC 2.6.1.1). Catalysed by aspartate aminotransferase: aspC.
- L-Cysteine <=> D-Cysteine (R00903, EC 5.1.1.10). Catalysed by amino-acid racemase: CH46_2343; amino-acid racemase: alr (CH46_3439).
- D-Cysteine => Pyruvate. D-Cysteine + H2O <=> Hydrogen sulfide + Ammonia + Pyruvate (R01874, EC 4.4.1.15). Catalysed by D-cysteine desulfhydrase: dcyD (CH46_3278).
- L-Cystine => Thiocysteine. L-Cystine + H2O <=> Pyruvate + Ammonia + Thiocysteine (R02408, EC 4.4.1.13). Catalysed by cysteine-S-conjugate beta-lyase: metC; cysteine-S-conjugate beta-lyase: CH46_2092.
- L-Serine => Dehydroalanine. L-Serine <=> Dehydroalanine + H2O (R00590, EC 4.3.1.17). Catalysed by L-serine dehydratase: CH46_3352.
- O-Phospho-L-serine <=> 3-Phosphonooxypyruvate. O-Phospho-L-serine + 2-Oxoglutarate <=> 3-Phosphonooxypyruvate + L-Glutamate (R04173, EC 2.6.1.52). Catalysed by phosphoserine aminotransferase: serC (CH46_3739).
- 3-Phosphonooxypyruvate <=> 3-Phospho-D-glycerate. 3-Phospho-D-glycerate + NAD+ <=> 3-Phosphonooxypyruvate + NADH + H+ (R01513, EC 1.1.1.95). Catalysed by D-3-phosphoglycerate dehydrogenase / 2-oxoglutarate reductase: CH46_3841, serA (CH46_4).
- O-Phospho-L-serine => L-Cysteine. O-Phospho-L-serine + Hydrogen sulfide <=> L-Cysteine + Orthophosphate (R07274, EC 2.5.1.47). Catalysed by cysteine synthase: CH46_1036, CH46_1953, cysK.
- O-Acetyl-L-serine => S-Sulfo-L-cysteine. O-Acetyl-L-serine + Thiosulfate <=> S-Sulfo-L-cysteine + Acetate (R03132, EC 2.5.1.144). Catalysed by S-sulfo-L-cysteine synthase (O-acetyl-L-serine-dependent): cysM (CH46_2087).
- L-Methionine S-oxide => L-Methionine. L-Methionine + Thioredoxin disulfide + H2O <=> L-Methionine S-oxide + Thioredoxin (R02025, EC 1.8.4.14). Catalysed by L-methionine (R)-S-oxide reductase: yebR (CH46_3421).
- (2R)-3-Sulfolactate <=> 3-Sulfopyruvate. (2R)-3-Sulfolactate + NAD+ <=> 3-Sulfopyruvate + NADH + H+ (R07136, EC 1.1.1.37). Catalysed by malate dehydrogenase: mdh (CH46_1572).

Modules complete in this genome
- Cysteine biosynthesis, serine => cysteine (M00021)
- Methionine biosynthesis, aspartate => homoserine => methionine (M00017)
